1196159.3 (emmamglass/PATHGENN): Selenocompound metabolism
Organism: Listeria monocytogenes serotype 4b str. 81-0558
7 reactions and 25 genes.
The model file names no subsystems; reactions are grouped by the subsystem or pathway that their identifiers have in BiGG, VMH, KEGG or MetaCyc, so a group may be only a fragment of its pathway.
Identifiers like git:C6V83_10585 are KEGG genes, often of other species, which seem to stand in for this genome's matching genes.

1. Hydrogen selenide:NADP+ oxidoreductase (rxn32752_c), EC 1.8.1.-, 1.8.1.9
   Selenite + 3 NADPH + 4 H+ <-> Selenide + 3 H2O + 3 NADP  (cytosol)
   Genes: git:C6V83_10585 or elm:ELI_0642 or nom:AAT17_03620 or rop:ROP_71870 or lmo:lmo2478 or mvq:MYVA_2637 or cte:CT1512 or chg:AXF12_10775 or mgi:Mflv_0987 or hcv:FTV88_2844

2. Selenide,Water Dikinase (rxn27531_c), EC 2.7.9.3
   H2O + ATP + Selenide <-> Selenophosphate + Phosphate + AMP + H+  (cytosol)
   Genes: mbs:MRBBS_2005

3. methaneselenol:NADP+ oxidoreductase (rxn16213_c), EC 1.8.1.9
   Methylselenic acid + 2 NADPH + 3 H+ <-> Methaneselenol + 2 H2O + 2 NADP  (cytosol)
   Genes: git:C6V83_10585 or elm:ELI_0642 or nom:AAT17_03620 or rop:ROP_71870 or lmo:lmo2478 or mvq:MYVA_2637 or cte:CT1512 or chg:AXF12_10775 or mgi:Mflv_0987 or hcv:FTV88_2844

4. ATP:selenate adenylyltransferase (rxn23129_c), EC 2.7.7.4
   Selenate + ATP <-> PPi + Adenylylselenate  (cytosol)
   Genes: fer:FNB15_04195 or dvn:HQ394_03370 or bsk:BCA52141_I1379 or pmob:HG718_01310 or bsym:CIT39_26695 or nio:NITINOP_1277

5. O-phosphorylhomoserine phosphate-lyase (adding selenocysteine) (rxn31264_c), EC 2.5.1.48
   O-Phosphorylhomoserine + Selenocysteine <-> Phosphate + Selenocystathionine  (cytosol)
   Genes: lmf:LMOf2365_1704

6. Selenocystathionine L-homocysteine-lyase (deaminating) (rxn03379_c), EC 4.4.1.8
   H2O + Selenocystathionine <-> NH3 + Pyruvate + Selenohomocysteine  (cytosol)
   Genes: lmf:LMOf2365_1703 or lmf:LMOf2365_2341 or fia:NA23_01565

7. 5-methyltetrahydropteroyltri-L-glutamate:L-selenohomocysteine Se-methyltransferase (rxn16206_c), EC 2.1.1.13, 2.1.1.14
   5-Methyltetrahydropteroyltri-L-glutamate + Selenohomocysteine <-> Selenomethionine + Tetrahydropteroyltri-L-glutamate  (cytosol)
   Genes: lmog:BN389_17090 or daa:AKL17_2636 or lmf:LMOf2365_0862 or sagr:SAIL_20510